One subsystem of GCF_020709285.1 (pascalaldo/bigg_models_data), a genome-scale metabolic model of an organism or community that the file does not name: 25 reactions and 39 genes.
The model file names no subsystems; reactions are grouped by the subsystem or pathway that their identifiers have in BiGG, VMH, KEGG or MetaCyc, so a group may be only a fragment of its pathway.

1. 6-phospho-beta-glucosidase, EC 3.2.1.86
   H2O + Salicin 6-phosphate <=> 2-(Hydroxymethyl)phenol + D-Glucose 6-phosphate  (cytosol)
   Genes: CLOINNGCF_020709285_09875
   MetaNetX MNXR95104

2. Glucose-6-phosphate phosphatase, EC 3.1.3.58, 3.1.3.9
   D-Glucose 6-phosphate + H2O => D-Glucose + Phosphate  (cytosol)
   Genes: CLOINNGCF_020709285_01330 or CLOINNGCF_020709285_15470 or CLOINNGCF_020709285_15600 or CLOINNGCF_020709285_20220
   Rhea 16689, 16690; KEGG R00303; MetaNetX MNXR99912

3. Aldose 1-epimerase (glucose)
   D-Glucose (glc__bD_c) <=> D-Glucose (glc__D_c)  (cytosol)
   Genes: CLOINNGCF_020709285_13965
   MetaNetX MNXR138465

4. GalMr_2
   Alpha D-glucose <=> D-Glucose  (cytosol)
   Genes: CLOINNGCF_020709285_19845

5. Hexokinase (D-glucose:ATP), EC 2.7.1.1, 2.7.1.2
   ATP + D-Glucose => ADP + D-Glucose 6-phosphate + H+  (cytosol)
   Genes: CLOINNGCF_020709285_15380 or CLOINNGCF_020709285_15670
   Rhea 17825, 17826; KEGG R00299; MetaNetX MNXR100612

6. Glucose-6-phosphate isomerase, EC 5.3.1.9
   D-Glucose 6-phosphate <=> D-Fructose 6-phosphate  (cytosol)
   Genes: CLOINNGCF_020709285_07105 or CLOINNGCF_020709285_14165
   MetaNetX MNXR102535

7. Glucose 6 phosphate isomerase, EC 5.3.1.9
   Beta D glucose 6 phosphate <=> D-Fructose 6-phosphate  (cytosol)
   Genes: CLOINNGCF_020709285_07105
   KEGG R03321; MetaNetX MNXR99910

8. Phosphofructokinase, EC 2.7.1.11
   ATP + D-Fructose 6-phosphate => ADP + D-Fructose 1,6-bisphosphate + H+  (cytosol)
   Genes: CLOINNGCF_020709285_07965 or CLOINNGCF_020709285_17485
   Rhea 16109, 16110; MetaNetX MNXR102507

9. Fructose-bisphosphate aldolase, EC 4.1.2.13
   D-Fructose 1,6-bisphosphate <=> Dihydroxyacetone phosphate + Glyceraldehyde 3-phosphate  (cytosol)
   Genes: CLOINNGCF_020709285_00505 or CLOINNGCF_020709285_05370 or CLOINNGCF_020709285_05425 or CLOINNGCF_020709285_08565 or CLOINNGCF_020709285_09740 or CLOINNGCF_020709285_10690 or CLOINNGCF_020709285_16065 or CLOINNGCF_020709285_21295
   Rhea 14729, 14730; KEGG R01068; MetaNetX MNXR99459

10. Triose-phosphate isomerase, EC 5.3.1.1
   Dihydroxyacetone phosphate <=> Glyceraldehyde 3-phosphate  (cytosol)
   Genes: CLOINNGCF_020709285_05160 or CLOINNGCF_020709285_05165
   Rhea 18585, 18586; KEGG R01015; MetaNetX MNXR104918

11. Glyceraldehyde-3-phosphate dehydrogenase, EC 1.2.1.12, 1.2.1.59
   Glyceraldehyde 3-phosphate + Nicotinamide adenine dinucleotide + Phosphate <=> 3-Phospho-D-glyceroyl phosphate + H+ + Nicotinamide adenine dinucleotide - reduced  (cytosol)
   Genes: CLOINNGCF_020709285_04160
   Rhea 10300, 10301; KEGG R01061; MetaNetX MNXR100040

12. Glyceraldehyde-3-phosphate dehydrogenase (NAD(P)+) (phosphorylating), EC 1.2.1.13, 1.2.1.59
   3-Phospho-D-glyceroyl phosphate + H+ + Nicotinamide adenine dinucleotide phosphate - reduced => Glyceraldehyde 3-phosphate + Nicotinamide adenine dinucleotide phosphate + Phosphate  (cytosol)
   Genes: CLOINNGCF_020709285_04160
   Rhea 10296, 10297; KEGG R01063; MetaNetX MNXR100041

13. Phosphoglycerate kinase, EC 2.7.2.3
   3-Phospho-D-glycerate + ATP <=> 3-Phospho-D-glyceroyl phosphate + ADP  (cytosol)
   Genes: CLOINNGCF_020709285_05160
   Rhea 14801, 14802; KEGG R01512; MetaNetX MNXR102538

14. Fructose-bisphosphatase, EC 3.1.3.11
   D-Fructose 1,6-bisphosphate + H2O => D-Fructose 6-phosphate + Phosphate  (cytosol)
   Genes: CLOINNGCF_020709285_19820
   Rhea 11064, 11065; MetaNetX MNXR99465

15. Glucose-6-phosphateisomerase,glycosome
   Alpha-D-glucose 6 phosphate <=> D-Fructose 6-phosphate  (cytosol)
   Genes: CLOINNGCF_020709285_07105

16. Enolase, EC 4.2.1.11
   D-Glycerate 2-phosphate <=> H2O + Phosphoenolpyruvate  (cytosol)
   Genes: CLOINNGCF_020709285_04100
   Rhea 10164, 10165; KEGG R00658; MetaNetX MNXR97932

17. Pyruvate kinase, EC 2.7.1.40
   ADP + H+ + Phosphoenolpyruvate => ATP + Pyruvate  (cytosol)
   Genes: CLOINNGCF_020709285_07970 or CLOINNGCF_020709285_18125
   Rhea 18157, 18158; KEGG R00200; MetaNetX MNXR103371

18. L-lactate dehydrogenase, EC 1.1.1.27
   L-Lactate + Nicotinamide adenine dinucleotide <=> H+ + Nicotinamide adenine dinucleotide - reduced + Pyruvate  (cytosol)
   Genes: CLOINNGCF_020709285_03520
   Rhea 23444, 23445; KEGG R00703; MetaNetX MNXR101040

19. Pyruvate-ferredoxin oxidoreductase, EC 1.2.7.1, 1.2.7.11
   Coenzyme A + 2 Oxidized ferredoxin + Pyruvate => Acetyl-CoA + CO2 + 2 Reduced ferredoxin + H+  (cytosol)
   Genes: CLOINNGCF_020709285_19715
   KEGG R01196; MetaNetX MNXR103066

20. Glucose-1-phosphatase, EC 3.1.3.10
   D-Glucose 1-phosphate + H2O => D-Glucose + Phosphate  (cytosol)
   Genes: CLOINNGCF_020709285_08840 or CLOINNGCF_020709285_19820 or CLOINNGCF_020709285_20220
   Rhea 19933, 19934; KEGG R00304; MetaNetX MNXR99844

21. Glucose-1-phosphate adenylyltransferase, EC 2.7.7.27
   ATP + D-Glucose 1-phosphate + H+ => ADPglucose + Diphosphate  (cytosol)
   Genes: CLOINNGCF_020709285_06140 or CLOINNGCF_020709285_08435 or CLOINNGCF_020709285_08440 or (CLOINNGCF_020709285_08435 and CLOINNGCF_020709285_08440)
   Rhea 12120, 12121; KEGG R00948; MetaNetX MNXR100243

22. Glucokinase/hexokinase (glc-A)
   ATP + Alpha D-glucose => ADP + Alpha-D-glucose 6 phosphate + H+  (cytosol)
   Genes: CLOINNGCF_020709285_15380

23. Phosphoglycerate mutase, EC 5.4.2.1, 5.4.2.11, 5.4.2.12
   D-Glycerate 2-phosphate <=> 3-Phospho-D-glycerate  (cytosol)
   Genes: CLOINNGCF_020709285_00805 or CLOINNGCF_020709285_07285 or CLOINNGCF_020709285_10640 or CLOINNGCF_020709285_15340
   Rhea 15901, 15902; KEGG R01518; MetaNetX MNXR102547

24. 1,4-alpha-glucan branching enzyme (glycogen -> bglycogen), EC 2.4.1.18
   Glycogen C6H10O5 => Branching glycogen  (cytosol)
   Genes: CLOINNGCF_020709285_04440
   MetaNetX MNXR100155

25. Glycogen debranching enzyme (bglycogen -> glycogen), EC 2.4.1.18
   Branching glycogen => Glycogen C6H10O5  (cytosol)
   MetaNetX MNXR100155

Genes: CLOINNGCF_020709285_09875, CLOINNGCF_020709285_04100, CLOINNGCF_020709285_00505, CLOINNGCF_020709285_05370, CLOINNGCF_020709285_05425, CLOINNGCF_020709285_08565, CLOINNGCF_020709285_09740, CLOINNGCF_020709285_10690, CLOINNGCF_020709285_16065, CLOINNGCF_020709285_21295, CLOINNGCF_020709285_19820, CLOINNGCF_020709285_08840, CLOINNGCF_020709285_20220, CLOINNGCF_020709285_07105, CLOINNGCF_020709285_01330, CLOINNGCF_020709285_15470, CLOINNGCF_020709285_15600, CLOINNGCF_020709285_13965, CLOINNGCF_020709285_04160, CLOINNGCF_020709285_04440, CLOINNGCF_020709285_06140, CLOINNGCF_020709285_08435, CLOINNGCF_020709285_08440, CLOINNGCF_020709285_15380, CLOINNGCF_020709285_19845, CLOINNGCF_020709285_15670, CLOINNGCF_020709285_03520, CLOINNGCF_020709285_07965, CLOINNGCF_020709285_17485, CLOINNGCF_020709285_14165, CLOINNGCF_020709285_05160, CLOINNGCF_020709285_00805, CLOINNGCF_020709285_07285, CLOINNGCF_020709285_10640, CLOINNGCF_020709285_15340, CLOINNGCF_020709285_19715, CLOINNGCF_020709285_07970, CLOINNGCF_020709285_18125, CLOINNGCF_020709285_05165

Subsystem: Glycolysis / Gluconeogenesis